# De Novo Triacylglycerol Biosynthesis TG(8:0/i-22:0/12:0) (SMP0037808, PW038711)

Organism: Homo sapiens
Category: Metabolic

## Summary
A triglyceride (TG, triacylglycerol, TAG, or triacylglyceride) is an ester derived from glycerol and three fatty acids. Triglycerides are the main constituents of body fat in humans and other animals, as well as vegetable fat. They are also present in the blood to enable the bidirectional transference of adipose fat and blood glucose from the liver, and are a major component of human skin oils. (Wikipedia) De novo biosynthesis of triglycerides is also known as the phosphatidic acid pathway, and it is mainly associated with the liver and adipose tissue. All membrane-localized enzymes are coloured dark green in the image. First, dihydroxyacetone phosphate (or glycerone phosphate) from glycolysis is used by the cytosolic enzyme glycerol-3-phosphate dehydrogenase [NAD(+)] to synthesize sn-glycerol 3-phosphate. Second, the mitochondrial outer membrane enzyme glycerol-3-phosphate acyltransferase esterifies an acyl-group to the sn-1 position of sn-glycerol 3-phosphate to form 1-acyl-sn-glycerol 3-phosphate (lysophosphatidic acid or LPA). The next three steps are localized to the endoplasmic reticulum membrane. The enzyme 1-acyl-sn-glycerol-3-phosphate acyltransferase converts LPA into phosphatidic acid (1,2-diacyl-sn-glycerol 3-phosphate) by esterifying an acyl-group to the sn-2 position of the glycerol backbone. Next, magnesium-dependent phosphatidate phosphatase catalyzes the conversion of phosphatidic acid into diacylglycerol. Last, the enzyme diacylglycerol O-acyltransferase synthesizes triacylglycerol from diacylglycerol and a fatty acyl-CoA.

## Steps
1. NADH + Dihydroxyacetone phosphate + Hydrogen Ion => NAD + Glycerol 3-phosphate; enzyme: Glycerol-3-phosphate dehydrogenase [NAD(+)], cytoplasmic (GPD1)
2. Octanoyl-CoA + Glycerol 3-phosphate => Coenzyme A + LPA(8:0/0:0); enzyme: Glycerol-3-phosphate acyltransferase 1, mitochondrial (GPAM)
3. LPA(8:0/0:0) + Isodocosanoyl-CoA => Coenzyme A + PA(8:0/i-22:0); enzyme: 1-acyl-sn-glycerol-3-phosphate acyltransferase alpha (AGPAT1)
4. Water + PA(8:0/i-22:0) => DG(8:0/i-22:0/0:0) + Phosphate; enzyme: Phosphatidate phosphatase LPIN1 (LPIN1)
5. Lauroyl-CoA + DG(8:0/i-22:0/0:0) => Coenzyme A + TG(8:0/i-22:0/12:0); enzyme: Diacylglycerol O-acyltransferase 1 (DGAT1)

## Linked pathways
Glycolysis via Dihydroxyacetone phosphate

## Proteins
Glycerol-3-phosphate acyltransferase 1, mitochondrial (GPAM, Q9HCL2); Glycerol-3-phosphate dehydrogenase [NAD(+)], cytoplasmic (GPD1, P21695); 1-acyl-sn-glycerol-3-phosphate acyltransferase alpha (AGPAT1, Q99943); Diacylglycerol O-acyltransferase 1 (DGAT1, O75907); Phosphatidate phosphatase LPIN1 (LPIN1, Q14693)

## Metabolites
Coenzyme A; DG(8:0/i-22:0/0:0); Dihydroxyacetone phosphate; Glycerol 3-phosphate; Hydrogen Ion; Isodocosanoyl-CoA; LPA(8:0/0:0); Lauroyl-CoA; NAD; NADH; Octanoyl-CoA; PA(8:0/i-22:0); Phosphate; TG(8:0/i-22:0/12:0); Water

## References
PMID 18238778, PMID 21873652, PMID 16214399, PMID 8944226, PMID 24549054, PMID 7772607, PMID 14702039, PMID 17974005